KBase model GCF_000023445.1: Cysteine and methionine metabolism
Organism: Maridesulfovibrio salexigens DSM 2638
14 reactions and 12 genes.
The model file names no subsystems; reactions are grouped by the subsystem or pathway that their identifiers have in BiGG, VMH, KEGG or MetaCyc, so a group may be only a fragment of its pathway.

1. acetyl-CoA:L-serine O-acetyltransferase, EC 2.3.1.30
   Acetyl-CoA + L-Serine => CoA + O-Acetyl-L-serine  (cytosol)
   Genes: DESAL_RS00720

2. O3-acetyl-L-serine:hydrogen-sulfide 2-amino-2-carboxyethyltransferase, EC 2.5.1.47, 2.5.1.65
   H2S + O-Acetyl-L-serine => Acetate + L-Cysteine  (cytosol)
   Genes: DESAL_RS00715 and DESAL_RS14495

3. L-Cysteine hydrogen-sulfide-lyase (deaminating; pyruvate-forming), EC 4.1.99.1, 4.4.1.1, 4.4.1.28
   H2O + L-Cysteine => NH3 + Pyruvate + H+ + H2S  (cytosol)
   Genes: DESAL_RS04035

4. O4-succinyl-L-homoserine:hydrogen sulfide S-(3-amino-3-carboxypropyl)transferase, EC 2.5.1.-, 2.5.1.48
   H2S + O-Succinyl-L-homoserine => Succinate + Homocysteine  (cytosol)

5. 5-Methyltetrahydropteroyltri-L-glutamate:L-homocysteine S-methyltransferase, EC 2.1.1.14
   Homocysteine + 5-Methyltetrahydropteroyltri-L-glutamate <=> L-Methionine + Tetrahydropteroyltri-L-glutamate  (cytosol)
   Genes: DESAL_RS04060

6. ATP:L-methionine S-adenosyltransferase, EC 2.5.1.6
   H2O + ATP + L-Methionine => Phosphate + PPi + S-Adenosyl-L-methionine + H+  (cytosol)
   Genes: DESAL_RS06430

7. L-methionine:oxidized-thioredoxin S-oxidoreductase, EC 1.8.4.13, 1.8.4.14
   H2O + L-Methionine + trdox <=> L-Methionine S-oxide + trdrd  (cytosol)
   Genes: DESAL_RS04860

8. 5-Methyltetrahydrofolate:L-homocysteine S-methyltransferase, EC 2.1.1.13
   Homocysteine + 5-Methyltetrahydrofolate <=> L-Methionine + Tetrahydrofolate  (cytosol)
   Genes: DESAL_RS18645

9. S-Adenosyl-L-homocysteine hydrolase, EC 3.3.1.1
   H2O + S-Adenosyl-homocysteine <=> Homocysteine + Adenosine  (cytosol)
   Genes: DESAL_RS15600

10. Methylthioadenosine methylthioribohydrolase, EC 3.2.2.16, 3.2.2.9
   H2O + 5-Methylthioadenosine <=> Adenine + 5-Methylthio-D-ribose  (cytosol)
   Genes: DESAL_RS19105

11. S-methyl-5'-thioadenosine:phosphate S-methyl-5-thio-alpha-D-ribosyl-transferase, EC 2.4.2.28
   Phosphate + 5-Methylthioadenosine <=> Adenine + methylthioribose-1-phosphate  (cytosol)
   Genes: DESAL_RS08025

12. S-Adenosyl-L-homocysteine homocysteinylribohydrolase, EC 3.2.2.9
   H2O + S-Adenosyl-homocysteine <=> Adenine + S-Ribosylhomocysteine  (cytosol)
   Genes: DESAL_RS19105

13. 5-Methylthio-5-deoxy-D-ribose-1-phosphate ketol-isomerase, EC 5.3.1.23
   methylthioribose-1-phosphate <=> methylthioribulose-1-phosphate  (cytosol)
   Genes: DESAL_RS05160

14. Succinyl-CoA:L-homoserine O-succinyltransferase, EC 2.3.1.46
   Succinyl-CoA + L-Homoserine => CoA + O-Succinyl-L-homoserine  (cytosol)